One subsystem of AGORA2 Enterococcus faecalis AR01 DG, a genome-scale metabolic model of Enterococcus faecalis AR01 DG, version 2.01: 172 reactions and 173 genes (part 2 of 2).

reaction | equation | compartment | EC | gene rule | PMID
Glycyl-L-phenylalanine transport via ABC system | ATP [cytosol] + Glycylphenylalanine [extracellular space] + H2O [cytosol] -> ADP [cytosol] + Glycylphenylalanine [cytosol] + H+ [cytosol] + phosphate [cytosol] | several | - | (EFFG_RS17045 or EFFG_RS08215) or (EFFG_RS08205 or EFFG_RS17035) or (EFFG_RS08210 or EFFG_RS17050) or (EFFG_RS07735 or EFFG_RS11130 or EFFG_RS08190 or EFFG_RS17030 or EFFG_RS12430 or EFFG_RS18260 or EFFG_RS16800 or EFFG_RS19305 or EFFG_RS15365 or EFFG_RS16950 or EFFG_RS09270) | -
Glycyl-L-proline transport via ABC system | ATP [cytosol] + Glycylproline [extracellular space] + H2O [cytosol] -> ADP [cytosol] + Glycylproline [cytosol] + H+ [cytosol] + phosphate [cytosol] | several | - | (EFFG_RS08215 or EFFG_RS17045) or (EFFG_RS08205 or EFFG_RS17035) or (EFFG_RS08210 or EFFG_RS17050) or (EFFG_RS08190 or EFFG_RS07735 or EFFG_RS11130 or EFFG_RS16800 or EFFG_RS15365 or EFFG_RS19305 or EFFG_RS09270 or EFFG_RS16950 or EFFG_RS17030 or EFFG_RS12430 or EFFG_RS18260) | -
Glycyl-L-tyrosine transport via ABC system | ATP [cytosol] + Glycyl-L-tyrosine [extracellular space] + H2O [cytosol] -> ADP [cytosol] + Glycyl-L-tyrosine [cytosol] + H+ [cytosol] + phosphate [cytosol] | several | - | (EFFG_RS08215 or EFFG_RS17045) or (EFFG_RS17035 or EFFG_RS08205) or (EFFG_RS08210 or EFFG_RS17050) or (EFFG_RS15365 or EFFG_RS19305 or EFFG_RS16800 or EFFG_RS09270 or EFFG_RS16950 or EFFG_RS12430 or EFFG_RS17030 or EFFG_RS18260 or EFFG_RS08190 or EFFG_RS07735 or EFFG_RS11130) | -
Glycine Reversible Transport via Proton Symport | Glycine [extracellular space] + H+ [extracellular space] <-> Glycine [cytosol] + H+ [cytosol] | several | - | 565651.6.2301_7.peg | -
guanine transport in via proton symport | Guanine [extracellular space] + H+ [extracellular space] -> Guanine [cytosol] + H+ [cytosol] | several | - | - | -
H2O Transport via Diffusion | H2O [extracellular space] <-> H2O [cytosol] | several | - | - | -
Heme transport via ABC system | ATP [cytosol] + H2O [cytosol] + Protoheme [extracellular space] -> ADP [cytosol] + H+ [cytosol] + Protoheme [cytosol] + phosphate [cytosol] | several | 3.6.3.41 | - | -
Mercury (Hg+2) ABC transporter | ATP [cytosol] + H2O [cytosol] + Hg2+ [cytosol] -> ADP [cytosol] + H+ [cytosol] + Hg2+ [extracellular space] + phosphate [cytosol] | several | - | EFFG_RS10925 or EFFG_RS07500 or EFFG_RS06325 or EFFG_RS14930 or EFFG_RS08040 | -
L-histidine reversible transport via proton symport | H+ [extracellular space] + L-histidine [extracellular space] <-> H+ [cytosol] + L-histidine [cytosol] | several | - | - | -
Hydroxymethylpyrimidine transport via ABC | 4-Amino-5-hydroxymethyl-2-methylpyrimidine [extracellular space] + ATP [cytosol] + H2O [cytosol] -> 4-Amino-5-hydroxymethyl-2-methylpyrimidine [cytosol] + ADP [cytosol] + H+ [cytosol] + phosphate [cytosol] | several | - | 565651.6.972_29.peg or 565651.6.973_26.peg | -
Hypoxanthine Transport | Hypoxanthine [extracellular space] <-> Hypoxanthine [cytosol] | several | - | EFFG_RS09120 or EFFG_RS16395 | -
L-isoleucine reversible transport via proton symport | H+ [extracellular space] + L-isoleucine [extracellular space] <-> H+ [cytosol] + L-isoleucine [cytosol] | several | - | EFFG_RS18890 | -
Lactulose transport via proton symport | H+ [extracellular space] + Lactulose [extracellular space] <-> H+ [cytosol] + Lactulose [cytosol] | several | - | - | -
lactose transport via ABC system (import) | ATP [cytosol] + H2O [cytosol] + Lactose [extracellular space] -> ADP [cytosol] + H+ [cytosol] + Lactose [cytosol] + phosphate [cytosol] | several | - | - | -
L-leucine reversible transport via proton symport | H+ [extracellular space] + L-leucine [extracellular space] <-> H+ [cytosol] + L-leucine [cytosol] | several | - | EFFG_RS18890 | -
L-lysine reversible transport via proton symport | H+ [extracellular space] + L-lysine [extracellular space] <-> H+ [cytosol] + L-lysine [cytosol] | several | - | 565651.6.1652_25.peg or 565651.6.1653_27.peg | -
L-Lactate Reversible Transport via Proton Symport | H+ [extracellular space] + L-lactate [extracellular space] <-> H+ [cytosol] + L-lactate [cytosol] | several | - | - | -
maltohexaose transport via ABC system | ATP [cytosol] + H2O [cytosol] + Maltohexaose [extracellular space] -> ADP [cytosol] + H+ [cytosol] + Maltohexaose [cytosol] + phosphate [cytosol] | several | - | EFFG_RS10655 or EFFG_RS10650 or EFFG_RS10660 | -
Maltotriose transport via ABC system | ATP [cytosol] + H2O [cytosol] + maltotriose [extracellular space] -> ADP [cytosol] + H+ [cytosol] + maltotriose [cytosol] + phosphate [cytosol] | several | 3.6.3 | EFFG_RS10655 and unknown gene and EFFG_RS10650 and EFFG_RS10660 | -
maltose transport via ABC system | ATP [cytosol] + H2O [cytosol] + Maltose [extracellular space] -> ADP [cytosol] + H+ [cytosol] + Maltose [cytosol] + phosphate [cytosol] | several | 3.6.3.19 | (EFFG_RS13555 and EFFG_RS13545 and EFFG_RS13550) or EFFG_RS08340 or (EFFG_RS10650 and EFFG_RS10655 and EFFG_RS10660) | -
maltose transport via PEP:Pyr PTS | Maltose [extracellular space] + Phosphoenolpyruvate [cytosol] -> Maltose 6-phosphate [cytosol] + Pyruvate [cytosol] | several | - | (EFFG_RS08435 or EFFG_RS18110) and unknown gene and EFFG_RS07265 and (EFFG_RS08435 or EFFG_RS18110) | -
L-malate reversible transport via proton symport | H+ [extracellular space] + L-malate [extracellular space] <-> H+ [cytosol] + L-malate [cytosol] | several | - | - | -
mannose transport via ABC transporter | ATP [cytosol] + H2O [cytosol] + D-Mannose [extracellular space] -> ADP [cytosol] + H+ [cytosol] + D-Mannose [cytosol] + phosphate [cytosol] | several | - | - | -
D-mannose transport via PEP:Pyr PTS | D-Mannose [extracellular space] + Phosphoenolpyruvate [cytosol] -> D-Mannose 6-phosphate [cytosol] + Pyruvate [cytosol] | several | - | (EFFG_RS12820 or EFFG_RS18090 or EFFG_RS17530) or ((EFFG_RS18080 or EFFG_RS12835) and unknown gene and (EFFG_RS18075 or EFFG_RS19765 or EFFG_RS12830 or EFFG_RS18080 or EFFG_RS06750) and EFFG_RS07265 and (EFFG_RS17525 or EFFG_RS18085 or EFFG_RS12825)) | -
L-methionyl-L-alanine transport via ABC system | ATP [cytosol] + H2O [cytosol] + L-methionyl-L-alanine [extracellular space] -> ADP [cytosol] + H+ [cytosol] + L-methionyl-L-alanine [cytosol] + phosphate [cytosol] | several | - | (EFFG_RS17045 or EFFG_RS08215) or (EFFG_RS17035 or EFFG_RS08205) or (EFFG_RS08210 or EFFG_RS17050) or (EFFG_RS07735 or EFFG_RS11130 or EFFG_RS08190 or EFFG_RS18260 or EFFG_RS12430 or EFFG_RS17030 or EFFG_RS09270 or EFFG_RS16950 or EFFG_RS19305 or EFFG_RS15365 or EFFG_RS16800) | -
D-methionine transport via ABC system | ATP [cytosol] + H2O [cytosol] + D-Methionine [extracellular space] -> ADP [cytosol] + H+ [cytosol] + D-Methionine [cytosol] + phosphate [cytosol] | several | - | unknown gene and (EFFG_RS13165 or EFFG_RS14500 or EFFG_RS17455) and (EFFG_RS14505 or EFFG_RS13170) | -
L-methionine S-oxide transport via ABC system | ATP [cytosol] + H2O [cytosol] + L-Methionine Sulfoxide [extracellular space] -> ADP [cytosol] + H+ [cytosol] + L-Methionine Sulfoxide [cytosol] + phosphate [cytosol] | several | - | (EFFG_RS14500 or EFFG_RS13165 or EFFG_RS17455) and (EFFG_RS13170 or EFFG_RS14505) and unknown gene | -
L-methionine R-oxide transport via ABC system | ATP [cytosol] + H2O [cytosol] + L-methionine-R-sulfoxide [extracellular space] -> ADP [cytosol] + H+ [cytosol] + L-methionine-R-sulfoxide [cytosol] + phosphate [cytosol] | several | - | (EFFG_RS17455 or EFFG_RS13165 or EFFG_RS14500) and (EFFG_RS14505 or EFFG_RS13170) and unknown gene | -
L-methionine transport via ABC system | ATP [cytosol] + H2O [cytosol] + L-methionine [extracellular space] -> ADP [cytosol] + H+ [cytosol] + L-methionine [cytosol] + phosphate [cytosol] | several | - | 565651.6.1361_25.peg or 565651.6.1362_24.peg or 565651.6.1363_23.peg or 565651.6.2298_23.peg or 565651.6.500_25.peg or 565651.6.501_24.peg or 565651.6.502_23.peg or 565651.6.509_28.peg or 565651.6.510_27.peg or 565651.6.511_26.peg or 565651.6.761_24.peg | -
Menaquinone Secretion/ Uptake (Menaquinone 8) | Menaquinone 8 [cytosol] <-> Menaquinone 8 [extracellular space] | several | - | - | -
mannitol transport via PEP:Pyr PTS | D-Mannitol [extracellular space] + Phosphoenolpyruvate [cytosol] -> D-Mannitol 1-phosphate [cytosol] + Pyruvate [cytosol] | several | - | (EFFG_RS06575 or EFFG_RS06595) and (EFFG_RS06575 or EFFG_RS06595) and (EFFG_RS06600 or EFFG_RS06585) and EFFG_RS07265 and unknown gene | -
manganese transport via ABC system | ATP [cytosol] + H2O [cytosol] + Mn2+ [extracellular space] -> ADP [cytosol] + H+ [cytosol] + Mn2+ [cytosol] + phosphate [cytosol] | several | 3.6.3.35 | unknown gene and EFFG_RS13135 and EFFG_RS13140 and EFFG_RS13145 | -
manganese transport in via proton symport | H+ [extracellular space] + Mn2+ [extracellular space] -> H+ [cytosol] + Mn2+ [cytosol] | several | - | EFFG_RS12610 or EFFG_RS09255 | -
Menaquinone 7 secretion | Menaquinone 7 [cytosol] -> Menaquinone 7 [extracellular space] | several | - | - | -
Transport of Thf, Extracellular | 5-Methyltetrahydrofolate [cytosol] -> 5-Methyltetrahydrofolate [extracellular space] | several | - | - | -
Nicotinic acid transport in via ABC transporter | ATP [cytosol] + H2O [cytosol] + Nicotinate [extracellular space] -> ADP [cytosol] + H+ [cytosol] + Nicotinate [cytosol] + phosphate [cytosol] | several | - | 565651.6.2088.peg | -
Sodium Proton Antiporter (H:Na Is 1:1) | H+ [extracellular space] + Sodium [cytosol] <-> H+ [cytosol] + Sodium [extracellular space] | several | - | (EFFG_RS06315 or EFFG_RS11410) or (unknown gene and (EFFG_RS11410 or EFFG_RS06315)) | -
Transport of Ammonium ion | Ammonium [extracellular space] <-> Ammonium [cytosol] | several | 3.2.1.18 | - | -
NMN permease | NMN [extracellular space] -> NMN [cytosol] | several | - | 565651.6.1898_8.peg | -
O2 transport in via diffusion | O2 [extracellular space] -> O2 [cytosol] | several | - | - | -
Lead (Pb+2) ABC transporter | ATP [cytosol] + H2O [cytosol] + Lead [cytosol] -> ADP [cytosol] + H+ [cytosol] + Lead [extracellular space] + phosphate [cytosol] | several | - | EFFG_RS10925 or EFFG_RS07500 or EFFG_RS06325 or EFFG_RS08040 or EFFG_RS14930 | -
phosphate transport via ABC system | ATP [cytosol] + H2O [cytosol] + phosphate [extracellular space] -> ADP [cytosol] + H+ [cytosol] + 2 phosphate [cytosol] | several | 3.6.3.27 | (EFFG_RS12285 or EFFG_RS12010) and (EFFG_RS12270 or EFFG_RS12265) and EFFG_RS12280 and EFFG_RS12275 | -
Transport of Orthophosphate | H+ [extracellular space] + phosphate [extracellular space] <-> H+ [cytosol] + phosphate [cytosol] | several | 3.2.1.18 | EFFG_RS14255 | -
Pantothenate transport via ECF transporter | ATP [cytosol] + H2O [cytosol] + (R)-Pantothenate [extracellular space] -> ADP [cytosol] + H+ [cytosol] + phosphate [cytosol] + (R)-Pantothenate [cytosol] | several | - | - | -
Diphosphate export via proton symport | H+ [cytosol] + Diphosphate [cytosol] -> H+ [extracellular space] + Diphosphate [extracellular space] | several | - | EFFG_RS14255 | -
L-proline transport via ABC system | ATP [cytosol] + H2O [cytosol] + L-proline [extracellular space] -> ADP [cytosol] + H+ [cytosol] + phosphate [cytosol] + L-proline [cytosol] | several | - | EFFG_RS07085 or EFFG_RS07090 | -
Putrescine-ABC transport | ATP [cytosol] + H2O [cytosol] + Putrescine [extracellular space] -> ADP [cytosol] + H+ [cytosol] + phosphate [cytosol] + Putrescine [cytosol] | several | 3.6.3.31 | unknown genes and (EFFG_RS15055 or EFFG_RS10085) and (EFFG_RS15050 or EFFG_RS10075) and (EFFG_RS10090 or EFFG_RS15040) and unknown gene and (EFFG_RS15045 or EFFG_RS10080) | -
Pyridoxamine transport via ECF transporter | ATP [cytosol] + H2O [cytosol] + Pyridoxamine [extracellular space] -> ADP [cytosol] + H+ [cytosol] + phosphate [cytosol] + Pyridoxamine [cytosol] | several | - | - | -
Pyridoxine transport via ECF transporter | ATP [cytosol] + H2O [cytosol] + Pyridoxine [extracellular space] -> ADP [cytosol] + H+ [cytosol] + phosphate [cytosol] + Pyridoxine [cytosol] | several | - | - | -
Pyridoxal transport via ECF transporter | ATP [cytosol] + H2O [cytosol] + Pyridoxal [extracellular space] -> ADP [cytosol] + H+ [cytosol] + phosphate [cytosol] + Pyridoxal [cytosol] | several | - | - | -
Ubiquinone-8 uptake via ABC transporter | ATP [cytosol] + H2O [cytosol] + Ubiquinone-8 [extracellular space] -> ADP [cytosol] + H+ [cytosol] + phosphate [cytosol] + Ubiquinone-8 [cytosol] | several | - | - | -
beta-glucuronidase reaction product export R406 | R406 [cytosol] -> R406 [extracellular space] | several | - | - | -
R788 (Fostamatinib) transport in via proton symport | H+ [extracellular space] + R788 (Fostamatinib) [extracellular space] -> H+ [cytosol] + R788 (Fostamatinib) [cytosol] | several | - | - | -
riboflavin transport in via proton symport | H+ [extracellular space] + Riboflavin [extracellular space] -> H+ [cytosol] + Riboflavin [cytosol] | several | - | EFFG_RS11250 | -
Postulated Transport Reaction | Riboflavin [extracellular space] <-> Riboflavin [cytosol] | several | - | 565651.6.32.peg | -
salicin transport via PEP:Pyr PTS | Phosphoenolpyruvate [cytosol] + Salicin [extracellular space] -> Pyruvate [cytosol] + Salicin 6-phosphate [cytosol] | several | - | (EFFG_RS06195 or EFFG_RS14810 or EFFG_RS11565) and (EFFG_RS11565 or EFFG_RS14810 or EFFG_RS06195) and EFFG_RS07265 and unknown gene and (EFFG_RS06195 or EFFG_RS14810 or EFFG_RS11565) | -
D sorbitol transport via PEPPyr PTS | Phosphoenolpyruvate [cytosol] + D-glucitol [extracellular space] -> Pyruvate [cytosol] + D-Sorbitol 6-phosphate [cytosol] | several | - | EFFG_RS17860 and EFFG_RS17855 and EFFG_RS07265 and unknown gene and EFFG_RS17850 | -
L-serine reversible transport via proton symport | H+ [extracellular space] + L-serine [extracellular space] <-> H+ [cytosol] + L-serine [cytosol] | several | - | - | -
sulfate transport in via proton symport | H+ [extracellular space] + sulfate [extracellular space] <-> H+ [cytosol] + sulfate [cytosol] | several | - | EFFG_RS16625 | -
spermidine transport via ABC system | ATP [cytosol] + H2O [cytosol] + Spermidine [extracellular space] -> ADP [cytosol] + H+ [cytosol] + phosphate [cytosol] + Spermidine [cytosol] | several | 3.6.3.31 | (EFFG_RS10075 or EFFG_RS15050) and unknown gene and (EFFG_RS10090 or EFFG_RS15040) and (EFFG_RS10080 or EFFG_RS15045) and unknown gene and (EFFG_RS10085 or EFFG_RS15055) and unknown gene | -
succinate transport via proton symport | H+ [extracellular space] + Succinate [extracellular space] <-> H+ [cytosol] + Succinate [cytosol] | several | - | - | -
sucrose transport via PEP:Pyr PTS | Phosphoenolpyruvate [cytosol] + Sucrose [extracellular space] -> Pyruvate [cytosol] + Sucrose 6-phosphate [cytosol] | several | 2.7.1.69 | unknown gene and EFFG_RS07265 and (EFFG_RS14220 or EFFG_RS19535 or EFFG_RS11535) and (EFFG_RS11535 or EFFG_RS19535 or EFFG_RS14220) | -
Tetrahydrofolate secretion | 5,6,7,8-Tetrahydrofolate [cytosol] -> 5,6,7,8-Tetrahydrofolate [extracellular space] | several | - | - | -
thiamine transport via ABC system | ATP [cytosol] + H2O [cytosol] + Thiamin [extracellular space] -> ADP [cytosol] + H+ [cytosol] + phosphate [cytosol] + Thiamin [cytosol] | several | - | 565651.6.1234.peg | -
Thiamine Transport in via Proton Antiport | H+ [cytosol] + Thiamin [extracellular space] <-> H+ [extracellular space] + Thiamin [cytosol] | several | - | EFFG_RS17720 | -
L-threonine reversible transport via proton symport | H+ [extracellular space] + L-threonine [extracellular space] <-> H+ [cytosol] + L-threonine [cytosol] | several | - | - | -
Trimethylamine N-oxide transport via proton symport, reversible | H+ [extracellular space] + Trimethylamine N-oxide [extracellular space] <-> H+ [cytosol] + Trimethylamine N-oxide [cytosol] | several | - | - | -
Trimethylamine transport via proton symport, reversible | H+ [extracellular space] + trimethylamine [extracellular space] <-> H+ [cytosol] + trimethylamine [cytosol] | several | - | - | -
trehalose transport via PEP:Pyr PTS | Phosphoenolpyruvate [cytosol] + Trehalose [extracellular space] -> Pyruvate [cytosol] + alpha,alpha-Trehalose 6-phosphate [cytosol] | several | 2.7.1.69 | unknown gene and EFFG_RS13505 and EFFG_RS07265 and EFFG_RS13505 | -
L-tryptophan reversible transport via proton symport | H+ [extracellular space] + L-tryptophan [extracellular space] <-> H+ [cytosol] + L-tryptophan [cytosol] | several | - | - | -
Tyramine transport in via proton symport reversible | H+ [extracellular space] + Tyramine [extracellular space] <-> H+ [cytosol] + Tyramine [cytosol] | several | - | - | -
L-tyrosine reversible transport via proton symport | H+ [extracellular space] + L-tyrosine [extracellular space] <-> H+ [cytosol] + L-tyrosine [cytosol] | several | - | 565651.6.1800.peg | -
uracil transport in via proton symport | H+ [extracellular space] + uracil [extracellular space] -> H+ [cytosol] + uracil [cytosol] | several | - | EFFG_RS17720 or EFFG_RS12085 | -
L-valine reversible transport via proton symport | H+ [extracellular space] + L-valine [extracellular space] <-> H+ [cytosol] + L-valine [cytosol] | several | - | EFFG_RS18890 | -
xanthine transport in via proton symport | H+ [extracellular space] + Xanthine [extracellular space] -> H+ [cytosol] + Xanthine [cytosol] | several | - | 565651.6.611.peg or 565651.6.698.peg | -
zinc transport via ABC system | ATP [cytosol] + H2O [cytosol] + Zinc [extracellular space] -> ADP [cytosol] + H+ [cytosol] + phosphate [cytosol] + Zinc [cytosol] | several | 3.6.3.5 | EFFG_RS18235 and EFFG_RS18230 and EFFG_RS18240 | -
Major Facilitator (Mfs) Tcdb:2.A.18.6.3 | L-glutamate [extracellular space] + Sodium [extracellular space] -> L-glutamate [cytosol] + Sodium [cytosol] | several | - | EFFG_RS06480 | -
Major Facilitator(MFS) TCDB:2.A.1.14.6 | Chloride [extracellular space] <-> Chloride [cytosol] | several | - | EFFG_RS16640 | -
7-Aminoclonazepam transport, reversible, hypothetical reaction | 7-Aminoclonazepam [extracellular space] <-> 7-Aminoclonazepam [cytosol] | several | - | - | -
7-Amino Nitrozepam transport, reversible, hypothetical reaction | 7-Amino Nitrozepam [extracellular space] <-> 7-Amino Nitrozepam [cytosol] | several | - | - | -
Chloramphenicol transport, reversible, hypothetical reaction | Chloramphenicol [extracellular space] <-> Chloramphenicol [cytosol] | several | - | - | -
Clonazepam transport, reversible, hypothetical reaction | Clonazepam [extracellular space] <-> Clonazepam [cytosol] | several | - | - | -
Nitrosochloramphenicol transport, reversible, hypothetical reaction | Nitrosochloramphenicol [extracellular space] <-> Nitrosochloramphenicol [cytosol] | several | - | - | -
Nitrazepam transport, reversible, hypothetical reaction | Nitrazepam, Benzalin, Neozepam [extracellular space] <-> Nitrazepam, Benzalin, Neozepam [cytosol] | several | - | - | -
Copper transport via ABC system | ATP [cytosol] + Cu2+ [extracellular space] + H2O [cytosol] -> ADP [cytosol] + Cu2+ [cytosol] + H+ [cytosol] + phosphate [cytosol] | several | 3.6.3.4 | EFFG_RS06325 or EFFG_RS08040 or EFFG_RS14930 or EFFG_RS07500 or EFFG_RS10925 | -
Copper export via ATPase | ATP [cytosol] + Cu2+ [cytosol] + H2O [cytosol] -> ADP [cytosol] + Cu2+ [extracellular space] + H+ [cytosol] + phosphate [cytosol] | several | 3.6.3, 3.6.3.4 | EFFG_RS06325 or EFFG_RS14930 or EFFG_RS08040 or EFFG_RS07500 or EFFG_RS10925 | -
potassium transport via uniport reversible (facilitated diffusion) | potassium [extracellular space] <-> potassium [cytosol] | several | - | - | -
potassium proton antiporter irreversible | H+ [extracellular space] + potassium [cytosol] -> H+ [cytosol] + potassium [extracellular space] | several | - | EFFG_RS06310 or EFFG_RS16280 | -
magnesium transport via ABC system | ATP [cytosol] + H2O [cytosol] + magnesium [extracellular space] -> ADP [cytosol] + H+ [cytosol] + magnesium [cytosol] + phosphate [cytosol] | several | 3.6.3.2 | - | -
magnesium transport in/out via permease (no H+) | magnesium [cytosol] <-> magnesium [extracellular space] | several | - | EFFG_RS08850 | -
D-ribose transport out via ABC system | ATP [cytosol] + H2O [cytosol] + D-ribose [cytosol] -> ADP [cytosol] + H+ [cytosol] + phosphate [cytosol] + D-ribose [extracellular space] | several | - | unknown gene and EFFG_RS16420 and unknown genes | -
D-ribose transport via ABC system | ATP [cytosol] + H2O [cytosol] + D-ribose [extracellular space] -> ADP [cytosol] + H+ [cytosol] + phosphate [cytosol] + D-ribose [cytosol] | several | 3.6.3.17 | (unknown gene and EFFG_RS16420 and unknown genes or EFFG_RS16415 | -

Subsystem: Transport, extracellular